One subsystem of eciCG875 (xueliang20/MPECMM), a genome-scale metabolic model of Corynebacterium glutamicum ATCC 13032: 3 reactions.
The model file names no subsystems; reactions are grouped by the subsystem or pathway that their identifiers have in BiGG, VMH, KEGG or MetaCyc, so a group may be only a fragment of its pathway.

1. Glutathione peridoxase, EC 1.11.1.9
   2 Reduced glutathione + Hydrogen peroxide => 2 H2O + Oxidized glutathione  (cytosol)

2. 5-Oxoproline amidohydrolase (ATP-hydrolysing) (ir), EC 3.5.2.9
   ATP + 2 H2O + 5-Oxoproline => H+ + ADP + Phosphate + L-Glutamate  (cytosol) Closed in the default model.

3. 5-Oxoproline amidohydrolase (ATP-hydrolysing) (ir), EC 3.5.2.9
   ATP [cytosol] + 2 H2O [cytosol] + 5-Oxoproline [cytosol] + 4.97073e-06 prot_Q8NRP4 => H+ [cytosol] + ADP [cytosol] + Phosphate [cytosol] + L-Glutamate [cytosol]

Subsystem: Glutathione metabolism